One subsystem of Path2Models BMID000000142287, a genome-scale metabolic model of Xanthomonas citri subsp. citri Aw12879: 19 reactions and 16 genes.
The model assigns no subsystems; reactions are grouped by the KEGG pathway of their KEGG reaction, so a group may be only a fragment of its pathway. Arrows are two-way because the pipeline did not curate directions.

1. pyruvate:pyruvate acetaldehydetransferase (decarboxylating), EC 2.2.1.6, 4.1.3.18
   H(+) + 2 pyruvate <-> CO(2) + 2-acetyllactate  (intracellular)
   Genes: XCAW_04146 or XCAW_04147
   KEGG R00006, R00226

2. 2,3-Dihydroxy-3-methylbutanoate:NADP+ oxidoreductase (isomerizing), EC 1.1.1.86
   H(+) + 2-acetyllactate + NADPH <-> NADP(+) + 2,3-dihydroxy-3-methylbutanoate  (intracellular)
   Genes: XCAW_04145
   KEGG R03051, R04439

3. 2,3-Dihydroxy-3-methylbutanoate hydro-lyase, EC 4.2.1.9
   2,3-dihydroxy-3-methylbutanoate <-> H2O + 3-methyl-2-oxobutanoate  (intracellular)
   Genes: XCAW_00751
   KEGG R01209, R04441

4. L-Valine:2-oxoglutarate aminotransferase, EC 2.6.1.42, 2.6.1.6
   3-methyl-2-oxobutanoate + L-glutamate <-> L-valine zwitterion + 2-oxoglutarate  (intracellular)
   Genes: XCAW_03655 or XCAW_02996 or XCAW_04191
   KEGG R01214

5. 5,10-Methylenetetrahydrofolate:3-methyl-2-oxobutanoate hydroxymethyltransferase, EC 2.1.2.11
   (6R)-5,10-methylenetetrahydrofolate + H2O + 3-methyl-2-oxobutanoate <-> (6S)-5,6,7,8-tetrahydrofolate + 2-dehydropantoate  (intracellular)
   Genes: XCAW_02620
   KEGG R01226

6. (R)-Pantoate:NADP+ 2-oxidoreductase, EC 1.1.1.169
   H(+) + NADPH + 2-dehydropantoate <-> NADP(+) + (R)-pantoate  (intracellular)
   Genes: XCAW_00234
   KEGG R02472

7. (R)-Pantoate:beta-alanine ligase (AMP-forming), EC 6.3.2.1
   H(+) + diphosphate(3-) + AMP + (R)-pantothenate <-> beta-alanine zwitterion + ATP + (R)-pantoate  (intracellular)
   Genes: XCAW_02619
   KEGG R02473

8. L-aspartate 1-carboxy-lyase (beta-alanine-forming), EC 4.1.1.11, 4.1.1.15
   H(+) + L-aspartate(1-) <-> CO(2) + beta-alanine zwitterion  (intracellular)
   Genes: XCAW_02618
   KEGG R00489

9. Pantothenate amidohydrolase, EC 3.5.1.22
   H2O + (R)-pantothenate <-> beta-alanine zwitterion + (R)-pantoate  (intracellular)
   Genes: XCAW_02619
   KEGG R02474

10. N-[(R)-4'-Phosphopantothenoyl]-L-cysteine carboxy-lyase, EC 4.1.1.36
   H(+) + N-[(R)-4-phosphonatopantothenoyl]-L-cysteinate <-> CO(2) + D-pantetheine 4'-phosphate  (intracellular)
   Genes: XCAW_00365
   KEGG R03269

11. ATP:pantothenate 4'-phosphotransferase, EC 2.7.1.33, 2.7.1.34
   H(+) + D-pantetheine 4'-phosphate + ADP <-> pantetheine + ATP  (intracellular)
   Genes: XCAW_00284
   KEGG R02971

12. ATP:pantetheine-4'-phosphate adenylyltransferase, EC 2.7.7.3
   H(+) + ATP + D-pantetheine 4'-phosphate <-> diphosphate(3-) + 3'-dephospho-CoA(2-)  (intracellular)
   Genes: XCAW_02203
   KEGG R03035

13. ATP:dephospho-CoA 3'-phosphotransferase, EC 2.7.1.24
   H(+) + CoA + ADP <-> ATP + 3'-dephospho-CoA(2-)  (intracellular)
   Genes: XCAW_01085
   KEGG R00130

14. Dephospho-CoA nucleotidohydrolase, EC 3.6.1.9
   H2O + 3'-dephospho-CoA(2-) <-> 2 H(+) + AMP + D-pantetheine 4'-phosphate  (intracellular)
   Genes: XCAW_02203
   KEGG R03036

15. (R)-4'-Phosphopantothenate:L-cysteine ligase, EC 6.3.2.5
   H(+) + diphosphate(3-) + AMP + N-[(R)-4-phosphonatopantothenoyl]-L-cysteinate <-> ATP + (R)-4'-phosphopantothenate + L-cysteine zwitterion  (intracellular)
   Genes: XCAW_00365
   KEGG R04230

16. (R)-4'-Phosphopantothenate:L-cysteine ligase, EC 6.3.2.5
   (R)-4'-phosphopantothenate + L-cysteine zwitterion + CTP(3-) <-> H(+) + diphosphate(3-) + CMP + N-[(R)-4-phosphonatopantothenoyl]-L-cysteinate  (intracellular)
   Genes: XCAW_00365
   KEGG R04231

17. ATP:pantothenate 4'-phosphotransferase, EC 2.7.1.33
   H(+) + N-[(R)-4-phosphonatopantothenoyl]-L-cysteinate + ADP <-> ATP + N-[(R)-pantothenoyl]-L-cysteinate  (intracellular)
   Genes: XCAW_00284
   KEGG R04391

18. ATP:pantothenate 4'-phosphotransferase, EC 2.7.1.33
   H(+) + (R)-4'-phosphopantothenate + ADP <-> ATP + (R)-pantothenate  (intracellular)
   Genes: XCAW_00284
   KEGG R03018

19. CoA:apo-[acyl-carrier-protein] pantetheinephosphotransferase, EC 2.7.8.-, 2.7.8.7
   CoA + apo-[acyl-carrier protein] <-> adenosine 3',5'-bisphosphate + holo-[acyl-carrier protein]  (intracellular)
   Genes: XCAW_00129
   KEGG R01625

Subsystem: Pantothenate and CoA biosynthesis